modelKMX_Insulin (edkerk/pcSecYeastSpecies): Transport (part 52 of 103)
Organism: an organism or community that the file does not name
21468 reactions and 269 genes.
The model file names no subsystems; reactions are grouped by the subsystem or pathway that their identifiers have in BiGG, VMH, KEGG or MetaCyc, so a group may be only a fragment of its pathway.

reaction | equation | compartment | EC | gene rule | PMID
r_1382_16_fwd_complex_formation | KLMA_30010_folding [cell envelope] → r 1382 16 fwd complex [cytoplasm] | several | - | - | -
r_1382_16_rvs_complex_formation | KLMA_30010_folding [cell envelope] → r 1382 16 rvs complex [cytoplasm] | several | - | - | -
r_1390_15_fwd_complex_formation | KLMA_30010_folding [cell envelope] → r 1390 15 fwd complex [cytoplasm] | several | - | - | -
r_1390_15_rvs_complex_formation | KLMA_30010_folding [cell envelope] → r 1390 15 rvs complex [cytoplasm] | several | - | - | -
r_1398_15_fwd_complex_formation | KLMA_30010_folding [cell envelope] → r 1398 15 fwd complex [cytoplasm] | several | - | - | -
r_1398_15_rvs_complex_formation | KLMA_30010_folding [cell envelope] → r 1398 15 rvs complex [cytoplasm] | several | - | - | -
r_1562_15_fwd_complex_formation | KLMA_30010_folding [cell envelope] → r 1562 15 fwd complex [cytoplasm] | several | - | - | -
r_1562_15_rvs_complex_formation | KLMA_30010_folding [cell envelope] → r 1562 15 rvs complex [cytoplasm] | several | - | - | -
r_1568_15_fwd_complex_formation | KLMA_30010_folding [cell envelope] → r 1568 15 fwd complex [cytoplasm] | several | - | - | -
r_1568_15_rvs_complex_formation | KLMA_30010_folding [cell envelope] → r 1568 15 rvs complex [cytoplasm] | several | - | - | -
r_1569_15_fwd_complex_formation | KLMA_30010_folding [cell envelope] → r 1569 15 fwd complex [cytoplasm] | several | - | - | -
r_1569_15_rvs_complex_formation | KLMA_30010_folding [cell envelope] → r 1569 15 rvs complex [cytoplasm] | several | - | - | -
r_1585_15_fwd_complex_formation | KLMA_30010_folding [cell envelope] → r 1585 15 fwd complex [cytoplasm] | several | - | - | -
r_1585_15_rvs_complex_formation | KLMA_30010_folding [cell envelope] → r 1585 15 rvs complex [cytoplasm] | several | - | - | -
r_1586_15_fwd_complex_formation | KLMA_30010_folding [cell envelope] → r 1586 15 fwd complex [cytoplasm] | several | - | - | -
r_1586_15_rvs_complex_formation | KLMA_30010_folding [cell envelope] → r 1586 15 rvs complex [cytoplasm] | several | - | - | -
r_1588_15_fwd_complex_formation | KLMA_30010_folding [cell envelope] → r 1588 15 fwd complex [cytoplasm] | several | - | - | -
r_1588_15_rvs_complex_formation | KLMA_30010_folding [cell envelope] → r 1588 15 rvs complex [cytoplasm] | several | - | - | -
Importing KLMA_30013 into m | KLMA 30013 peptide [cytoplasm] → KLMA 30013 peptide [mitochondrion] | several | - | - | -
export KLMA_30013 subunit from m | KLMA 30013 subunit [mitochondrion] → KLMA 30013 subunit [cytoplasm] | several | - | - | -
KLMA_30017_Post_translation_PSTA_sec_BIP_NEFS_complex | 14 ATP [cytoplasm] + 14 H2O [cytoplasm] + KLMA 30017 translocate 3 [cytoplasm] → 14 H+ [cytoplasm] + 14 ADP [cytoplasm] + 14 phosphate [cytoplasm] + KLMA_30017 [endoplasmic reticulum] | several | - | - | -
KLMA_30017_Survaliancecplx formation of misfoled protein_Yos9p_Hrd1p_Hrd3p | 8 Ubiquitin for Transfer [cytoplasm] + KLMA_30017_misf_G5 [endoplasmic reticulum] → 8 Ubiquitin [cytoplasm] + KLMA 30017 misf G6 [cytoplasm] | several | - | - | -
KLMA 30017 mature LDSV Arf1p Sec3p Sec5p Sec6p Sec8p Sec10p Sec15p Exo70p Exo84p Sec4p Chc1p Clc1p | H2O [cytoplasm] + GTP [cytoplasm] + KLMA 30017 mature[Golgi] [Golgi] → H+ [cytoplasm] + phosphate [cytoplasm] + GDP [cytoplasm] + KLMA_30017_folding [cell envelope] | several | - | - | -
r_1318_20_complex_formation | KLMA_30017_folding [cell envelope] → r 1318 20 complex [cytoplasm] | several | - | - | -
r_1319_20_fwd_complex_formation | KLMA_30017_folding [cell envelope] → r 1319 20 fwd complex [cytoplasm] | several | - | - | -
r_1319_20_rvs_complex_formation | KLMA_30017_folding [cell envelope] → r 1319 20 rvs complex [cytoplasm] | several | - | - | -
r_1322_10_complex_formation | KLMA_30017_folding [cell envelope] → r 1322 10 complex [cytoplasm] | several | - | - | -
r_1327_20_complex_formation | KLMA_30017_folding [cell envelope] → r 1327 20 complex [cytoplasm] | several | - | - | -
r_1330_20_complex_formation | KLMA_30017_folding [cell envelope] → r 1330 20 complex [cytoplasm] | several | - | - | -
r_1332_15_complex_formation | KLMA_30017_folding [cell envelope] → r 1332 15 complex [cytoplasm] | several | - | - | -
r_1340_11_complex_formation | KLMA_30017_folding [cell envelope] → r 1340 11 complex [cytoplasm] | several | - | - | -
r_1342_20_complex_formation | KLMA_30017_folding [cell envelope] → r 1342 20 complex [cytoplasm] | several | - | - | -
r_1345_14_complex_formation | KLMA_30017_folding [cell envelope] → r 1345 14 complex [cytoplasm] | several | - | - | -
r_1348_1_complex_formation | KLMA_30017_folding [cell envelope] → r 1348 1 complex [cytoplasm] | several | - | - | -
r_1354_21_complex_formation | KLMA_30017_folding [cell envelope] → r 1354 21 complex [cytoplasm] | several | - | - | -
r_1356_19_complex_formation | KLMA_30017_folding [cell envelope] → r 1356 19 complex [cytoplasm] | several | - | - | -
r_1357_22_complex_formation | KLMA_30017_folding [cell envelope] → r 1357 22 complex [cytoplasm] | several | - | - | -
r_1359_10_complex_formation | KLMA_30017_folding [cell envelope] → r 1359 10 complex [cytoplasm] | several | - | - | -
r_1361_21_complex_formation | KLMA_30017_folding [cell envelope] → r 1361 21 complex [cytoplasm] | several | - | - | -
r_1362_13_complex_formation | KLMA_30017_folding [cell envelope] → r 1362 13 complex [cytoplasm] | several | - | - | -
r_1363_22_complex_formation | KLMA_30017_folding [cell envelope] → r 1363 22 complex [cytoplasm] | several | - | - | -
r_1364_20_complex_formation | KLMA_30017_folding [cell envelope] → r 1364 20 complex [cytoplasm] | several | - | - | -
r_1365_24_complex_formation | KLMA_30017_folding [cell envelope] → r 1365 24 complex [cytoplasm] | several | - | - | -
r_1367_22_complex_formation | KLMA_30017_folding [cell envelope] → r 1367 22 complex [cytoplasm] | several | - | - | -
r_1368_20_complex_formation | KLMA_30017_folding [cell envelope] → r 1368 20 complex [cytoplasm] | several | - | - | -
r_1369_21_complex_formation | KLMA_30017_folding [cell envelope] → r 1369 21 complex [cytoplasm] | several | - | - | -
r_1370_11_complex_formation | KLMA_30017_folding [cell envelope] → r 1370 11 complex [cytoplasm] | several | - | - | -
r_1371_21_complex_formation | KLMA_30017_folding [cell envelope] → r 1371 21 complex [cytoplasm] | several | - | - | -
r_1373_21_complex_formation | KLMA_30017_folding [cell envelope] → r 1373 21 complex [cytoplasm] | several | - | - | -
r_1374_20_complex_formation | KLMA_30017_folding [cell envelope] → r 1374 20 complex [cytoplasm] | several | - | - | -
r_1375_21_complex_formation | KLMA_30017_folding [cell envelope] → r 1375 21 complex [cytoplasm] | several | - | - | -
r_1376_20_complex_formation | KLMA_30017_folding [cell envelope] → r 1376 20 complex [cytoplasm] | several | - | - | -
r_1377_22_complex_formation | KLMA_30017_folding [cell envelope] → r 1377 22 complex [cytoplasm] | several | - | - | -
r_1378_22_complex_formation | KLMA_30017_folding [cell envelope] → r 1378 22 complex [cytoplasm] | several | - | - | -
r_1379_21_complex_formation | KLMA_30017_folding [cell envelope] → r 1379 21 complex [cytoplasm] | several | - | - | -
r_1401_20_complex_formation | KLMA_30017_folding [cell envelope] → r 1401 20 complex [cytoplasm] | several | - | - | -
r_1402_20_complex_formation | KLMA_30017_folding [cell envelope] → r 1402 20 complex [cytoplasm] | several | - | - | -
r_1403_20_complex_formation | KLMA_30017_folding [cell envelope] → r 1403 20 complex [cytoplasm] | several | - | - | -
r_1559_20_complex_formation | KLMA_30017_folding [cell envelope] → r 1559 20 complex [cytoplasm] | several | - | - | -
r_1560_20_complex_formation | KLMA_30017_folding [cell envelope] → r 1560 20 complex [cytoplasm] | several | - | - | -
KLMA_30019 Signal peptidase | H2O [cytoplasm] + KLMA 30019 translocate 3 [cytoplasm] → KLMA_30019 [endoplasmic reticulum] + KLMA_30019_sp [endoplasmic reticulum] | several | - | - | -
KLMA_30019_ERNG_NG_OSTC_complex ER N-glycosylation | 2 Glucose(3)Mannose(9)GlucoseNAc(2)-PP-dolichol [endoplasmic reticulum] + KLMA_30019 [endoplasmic reticulum] → 2 dolichyl phosphate[endoplasmic reticulum] + KLMA_30019_G3M9 [endoplasmic reticulum] | several | - | - | -
KLMA_30019_export sp to cytosol | KLMA_30019_sp [endoplasmic reticulum] → KLMA 30019 sp [cytoplasm] | several | - | - | -
KLMA_30019_M9_Survaliancecplx formation of misfoled protein_Yos9p_Hrd1p_Hrd3p | 8 Ubiquitin for Transfer [cytoplasm] + KLMA_30019_M9_misf_G5 [endoplasmic reticulum] → 8 Ubiquitin [cytoplasm] + KLMA 30019 M9 misf G6 [cytoplasm] | several | - | - | -
KLMA 30019 M9 ERAD sec Dsk2p Rad23p Png1p Uba1p complex | KLMA 30019 M9 misf G6 [cytoplasm] → 4 N-acetyl-alpha-D-glucosamine 1-phosphate [cytoplasm] + 14 D-mannose [endoplasmic reticulum] + KLMA 30019 misfolding [cytoplasm] | several | - | - | -
KLMA 30019 M8 GNG G4 mature transportFromGolgiToOthercompartment | KLMA 30019 M8 GNG G4 mature[Golgi] [Golgi] → KLMA 30019 folding [cytoplasm] | several | - | - | -
KLMA_30028 Signal peptidase | H2O [cytoplasm] + KLMA 30028 translocate 3 [cytoplasm] → KLMA_30028 [endoplasmic reticulum] + KLMA_30028_sp [endoplasmic reticulum] | several | - | - | -
KLMA_30028_OG_EROG_Pmt2p_Pmt5p_Pmt1p_Pmt6p_Pmt4p_Pmt3p_complex ER O-glycosylation | 2 dolichyl D-mannosyl phosphate [endoplasmic reticulum] + KLMA_30028 [endoplasmic reticulum] → 2 dolichyl phosphate[endoplasmic reticulum] + KLMA_30028_OG_M1 [endoplasmic reticulum] | several | - | - | -
KLMA_30028_OG_M1_ERNG_NG_OSTC_complex ER N-glycosylation | 2 Glucose(3)Mannose(9)GlucoseNAc(2)-PP-dolichol [endoplasmic reticulum] + KLMA_30028_OG_M1 [endoplasmic reticulum] → 2 dolichyl phosphate[endoplasmic reticulum] + KLMA_30028_OG_M1_G3M9 [endoplasmic reticulum] | several | - | - | -
KLMA_30028_export sp to cytosol | KLMA_30028_sp [endoplasmic reticulum] → KLMA 30028 sp [cytoplasm] | several | - | - | -
KLMA 30028 OG M1 M9 ERADM sec Sbh1p Sss1p Ssh1p Cdc48p Ubx2p Ufd1p Npl4p complex | 8 Ubiquitin for Transfer [cytoplasm] + KLMA_30028_OG_M1_M9_misf_G5 [endoplasmic reticulum] → 8 Ubiquitin [cytoplasm] + KLMA 30028 OG M1 M9 misf G6 [cytoplasm] | several | - | - | -
KLMA 30028 OG M1 M9 ERAD sec Dsk2p Rad23p Png1p Uba1p complex | KLMA 30028 OG M1 M9 misf G6 [cytoplasm] → 4 N-acetyl-alpha-D-glucosamine 1-phosphate [cytoplasm] + 16 D-mannose [endoplasmic reticulum] + KLMA 30028 misfolding [cytoplasm] | several | - | - | -
KLMA 30028 OG M1 M8 GNG G4 GOG G2 mature GLER COPI formation Arf1p Gea1p Gea2p Rer1p Erd2p Cop1p Sec26p Sec27p Sec21p Ret2p Sec28p Ret3p | 2 H2O [cytoplasm] + 2 GTP [cytoplasm] + KLMA 30028 OG M1 M8 GNG G4 GOG G2 mature[Golgi] [Golgi] → 2 H+ [cytoplasm] + 2 phosphate [cytoplasm] + 2 GDP [cytoplasm] + KLMA 30028 OG M1 M8 GNG G4 GOG G2 mature COPI G1 [cytoplasm] | several | - | - | -
KLMA 30028 OG M1 M8 GNG G4 GOG G2 mature GLER COPI uncoating and fission Rer1p Ret2p Cop1p Sec27p Sec21p Bet1p | KLMA 30028 OG M1 M8 GNG G4 GOG G2 mature COPI G1 [cytoplasm] → KLMA_30028_mature [endoplasmic reticulum] | several | - | - | -
KLMA_30031 Signal peptidase | H2O [cytoplasm] + KLMA 30031 translocate 3 [cytoplasm] → KLMA_30031 [endoplasmic reticulum] + KLMA_30031_sp [endoplasmic reticulum] | several | - | - | -
KLMA_30031_OG_EROG_Pmt2p_Pmt5p_Pmt1p_Pmt6p_Pmt4p_Pmt3p_complex ER O-glycosylation | 2 dolichyl D-mannosyl phosphate [endoplasmic reticulum] + KLMA_30031 [endoplasmic reticulum] → 2 dolichyl phosphate[endoplasmic reticulum] + KLMA_30031_OG_M1 [endoplasmic reticulum] | several | - | - | -
KLMA_30031_OG_M1_ERNG_NG_OSTC_complex ER N-glycosylation | Glucose(3)Mannose(9)GlucoseNAc(2)-PP-dolichol [endoplasmic reticulum] + KLMA_30031_OG_M1 [endoplasmic reticulum] → dolichyl phosphate[endoplasmic reticulum] + KLMA_30031_OG_M1_G3M9 [endoplasmic reticulum] | several | - | - | -
KLMA_30031_export sp to cytosol | KLMA_30031_sp [endoplasmic reticulum] → KLMA 30031 sp [cytoplasm] | several | - | - | -
KLMA_30031_OG_M1_M9_Survaliancecplx formation of misfoled protein_Yos9p_Hrd1p_Hrd3p | 8 Ubiquitin for Transfer [cytoplasm] + KLMA_30031_OG_M1_M9_misf_G5 [endoplasmic reticulum] → 8 Ubiquitin [cytoplasm] + KLMA 30031 OG M1 M9 misf G6 [cytoplasm] | several | - | - | -
KLMA 30031 OG M1 M9 ERAD sec Dsk2p Rad23p Png1p Uba1p complex | KLMA 30031 OG M1 M9 misf G6 [cytoplasm] → 2 N-acetyl-alpha-D-glucosamine 1-phosphate [cytoplasm] + 9 D-mannose [endoplasmic reticulum] + KLMA 30031 misfolding [cytoplasm] | several | - | - | -
KLMA_30034 Signal peptidase | H2O [cytoplasm] + KLMA 30034 translocate 3 [cytoplasm] → KLMA_30034 [endoplasmic reticulum] + KLMA_30034_sp [endoplasmic reticulum] | several | - | - | -
KLMA_30034_ERNG_NG_OSTC_complex ER N-glycosylation | 8 Glucose(3)Mannose(9)GlucoseNAc(2)-PP-dolichol [endoplasmic reticulum] + KLMA_30034 [endoplasmic reticulum] → 8 dolichyl phosphate[endoplasmic reticulum] + KLMA_30034_G3M9 [endoplasmic reticulum] | several | - | - | -
KLMA_30034_export sp to cytosol | KLMA_30034_sp [endoplasmic reticulum] → KLMA 30034 sp [cytoplasm] | several | - | - | -
KLMA_30034_M9_Survaliancecplx formation of misfoled protein_Yos9p_Hrd1p_Hrd3p | 8 Ubiquitin for Transfer [cytoplasm] + KLMA_30034_M9_misf_G5 [endoplasmic reticulum] → 8 Ubiquitin [cytoplasm] + KLMA 30034 M9 misf G6 [cytoplasm] | several | - | - | -
KLMA 30034 M9 ERAD sec Dsk2p Rad23p Png1p Uba1p complex | KLMA 30034 M9 misf G6 [cytoplasm] → 16 N-acetyl-alpha-D-glucosamine 1-phosphate [cytoplasm] + 56 D-mannose [endoplasmic reticulum] + KLMA 30034 misfolding [cytoplasm] | several | - | - | -
KLMA 30034 M8 GNG G4 mature LDSV Arf1p Sec3p Sec5p Sec6p Sec8p Sec10p Sec15p Exo70p Exo84p Sec4p Chc1p Clc1p | H2O [cytoplasm] + GTP [cytoplasm] + KLMA 30034 M8 GNG G4 mature[Golgi] [Golgi] → H+ [cytoplasm] + phosphate [cytoplasm] + GDP [cytoplasm] + KLMA_30034_folding [cell envelope] | several | - | - | -
r_1218_3_complex_formation | KLMA_30034_folding [cell envelope] → r 1218 3 complex [cytoplasm] | several | - | - | -
r_1241_4_complex_formation | KLMA_30034_folding [cell envelope] → r 1241 4 complex [cytoplasm] | several | - | - | -
r_1243_8_complex_formation | KLMA_30034_folding [cell envelope] → r 1243 8 complex [cytoplasm] | several | - | - | -
r_1256_9_complex_formation | KLMA_30034_folding [cell envelope] → r 1256 9 complex [cytoplasm] | several | - | - | -
r_1296_3_complex_formation | KLMA_30034_folding [cell envelope] → r 1296 3 complex [cytoplasm] | several | - | - | -
r_1297_8_complex_formation | KLMA_30034_folding [cell envelope] → r 1297 8 complex [cytoplasm] | several | - | - | -
KLMA_30035 Signal peptidase | H2O [cytoplasm] + KLMA 30035 translocate 3 [cytoplasm] → KLMA_30035 [endoplasmic reticulum] + KLMA_30035_sp [endoplasmic reticulum] | several | - | - | -
KLMA_30035_export sp to cytosol | KLMA_30035_sp [endoplasmic reticulum] → KLMA 30035 sp [cytoplasm] | several | - | - | -
KLMA_30035_ERADM_sec_Sbh1p_Sss1p_Ssh1p_Cdc48p_Ubx2p_Ufd1p_Npl4p_complex | 8 Ubiquitin for Transfer [cytoplasm] + KLMA_30035_misf_G5 [endoplasmic reticulum] → 8 Ubiquitin [cytoplasm] + KLMA 30035 misf G6 [cytoplasm] | several | - | - | -
KLMA 30035 mature GLER COPI formation Arf1p Gea1p Gea2p Rer1p Erd2p Cop1p Sec26p Sec27p Sec21p Ret2p Sec28p Ret3p | 2 H2O [cytoplasm] + 2 GTP [cytoplasm] + KLMA 30035 mature[Golgi] [Golgi] → 2 H+ [cytoplasm] + 2 phosphate [cytoplasm] + 2 GDP [cytoplasm] + KLMA 30035 mature COPI G1 [cytoplasm] | several | - | - | -
KLMA 30035 mature GLER COPI uncoating and fission Rer1p Ret2p Cop1p Sec27p Sec21p Bet1p | KLMA 30035 mature COPI G1 [cytoplasm] → KLMA_30035_mature [endoplasmic reticulum] | several | - | - | -
KLMA_30035_mature_GLER3_final demand | KLMA_30035_mature [endoplasmic reticulum] → KLMA_30035_folding [endoplasmic reticulum membrane] | several | - | - | -
r_0362_complex_formation | KLMA_30035_folding [endoplasmic reticulum membrane] → r 0362 complex [cytoplasm] | several | - | - | -
r_0375_2_complex_formation | KLMA_30035_folding [endoplasmic reticulum membrane] → r 0375 2 complex [cytoplasm] | several | - | - | -
r_0381_complex_formation | KLMA_30035_folding [endoplasmic reticulum membrane] → r 0381 complex [cytoplasm] | several | - | - | -
KLMA_30063 Signal peptidase | H2O [cytoplasm] + KLMA 30063 translocate 3 [cytoplasm] → KLMA_30063 [endoplasmic reticulum] + KLMA_30063_sp [endoplasmic reticulum] | several | - | - | -
KLMA_30063_ERNG_NG_OSTC_complex ER N-glycosylation | Glucose(3)Mannose(9)GlucoseNAc(2)-PP-dolichol [endoplasmic reticulum] + KLMA_30063 [endoplasmic reticulum] → dolichyl phosphate[endoplasmic reticulum] + KLMA_30063_G3M9 [endoplasmic reticulum] | several | - | - | -
KLMA_30063_export sp to cytosol | KLMA_30063_sp [endoplasmic reticulum] → KLMA 30063 sp [cytoplasm] | several | - | - | -
KLMA_30063_M9_Survaliancecplx formation of misfoled protein_Yos9p_Hrd1p_Hrd3p | 8 Ubiquitin for Transfer [cytoplasm] + KLMA_30063_M9_misf_G5 [endoplasmic reticulum] → 8 Ubiquitin [cytoplasm] + KLMA 30063 M9 misf G6 [cytoplasm] | several | - | - | -
KLMA 30063 M9 ERAD sec Dsk2p Rad23p Png1p Uba1p complex | KLMA 30063 M9 misf G6 [cytoplasm] → 2 N-acetyl-alpha-D-glucosamine 1-phosphate [cytoplasm] + 7 D-mannose [endoplasmic reticulum] + KLMA 30063 misfolding [cytoplasm] | several | - | - | -
KLMA 30063 M8 GNG G4 mature LDSV Arf1p Sec3p Sec5p Sec6p Sec8p Sec10p Sec15p Exo70p Exo84p Sec4p Chc1p Clc1p | H2O [cytoplasm] + GTP [cytoplasm] + KLMA 30063 M8 GNG G4 mature[Golgi] [Golgi] → H+ [cytoplasm] + phosphate [cytoplasm] + GDP [cytoplasm] + KLMA_30063_folding [cell envelope] | several | - | - | -
r_0402_1_complex_formation | KLMA_30063_folding [cell envelope] → r 0402 1 complex [cytoplasm] | several | - | - | -
KLMA_30073_Post_translation_PSTA_sec_BIP_NEFS_complex | 14 ATP [cytoplasm] + 14 H2O [cytoplasm] + KLMA 30073 translocate 3 [cytoplasm] → 14 H+ [cytoplasm] + 14 ADP [cytoplasm] + 14 phosphate [cytoplasm] + KLMA_30073 [endoplasmic reticulum] | several | - | - | -
KLMA_30073_Survaliancecplx formation of misfoled protein_Yos9p_Hrd1p_Hrd3p | 8 Ubiquitin for Transfer [cytoplasm] + KLMA_30073_misf_G5 [endoplasmic reticulum] → 8 Ubiquitin [cytoplasm] + KLMA 30073 misf G6 [cytoplasm] | several | - | - | -
KLMA 30073 mature LDSV Arf1p Sec3p Sec5p Sec6p Sec8p Sec10p Sec15p Exo70p Exo84p Sec4p Chc1p Clc1p | H2O [cytoplasm] + GTP [cytoplasm] + KLMA 30073 mature[Golgi] [Golgi] → H+ [cytoplasm] + phosphate [cytoplasm] + GDP [cytoplasm] + KLMA_30073_folding [cell envelope] | several | - | - | -
r_1318_19_complex_formation | KLMA_30073_folding [cell envelope] → r 1318 19 complex [cytoplasm] | several | - | - | -
r_1319_19_fwd_complex_formation | KLMA_30073_folding [cell envelope] → r 1319 19 fwd complex [cytoplasm] | several | - | - | -
r_1319_19_rvs_complex_formation | KLMA_30073_folding [cell envelope] → r 1319 19 rvs complex [cytoplasm] | several | - | - | -
r_1327_19_complex_formation | KLMA_30073_folding [cell envelope] → r 1327 19 complex [cytoplasm] | several | - | - | -
r_1330_19_complex_formation | KLMA_30073_folding [cell envelope] → r 1330 19 complex [cytoplasm] | several | - | - | -
r_1332_14_complex_formation | KLMA_30073_folding [cell envelope] → r 1332 14 complex [cytoplasm] | several | - | - | -
r_1340_10_complex_formation | KLMA_30073_folding [cell envelope] → r 1340 10 complex [cytoplasm] | several | - | - | -
r_1342_19_complex_formation | KLMA_30073_folding [cell envelope] → r 1342 19 complex [cytoplasm] | several | - | - | -
r_1354_19_complex_formation | KLMA_30073_folding [cell envelope] → r 1354 19 complex [cytoplasm] | several | - | - | -
r_1356_17_complex_formation | KLMA_30073_folding [cell envelope] → r 1356 17 complex [cytoplasm] | several | - | - | -
r_1357_20_complex_formation | KLMA_30073_folding [cell envelope] → r 1357 20 complex [cytoplasm] | several | - | - | -
r_1361_19_complex_formation | KLMA_30073_folding [cell envelope] → r 1361 19 complex [cytoplasm] | several | - | - | -
r_1363_20_complex_formation | KLMA_30073_folding [cell envelope] → r 1363 20 complex [cytoplasm] | several | - | - | -
r_1365_19_complex_formation | KLMA_30073_folding [cell envelope] → r 1365 19 complex [cytoplasm] | several | - | - | -
r_1367_20_complex_formation | KLMA_30073_folding [cell envelope] → r 1367 20 complex [cytoplasm] | several | - | - | -
r_1368_18_complex_formation | KLMA_30073_folding [cell envelope] → r 1368 18 complex [cytoplasm] | several | - | - | -
r_1369_19_complex_formation | KLMA_30073_folding [cell envelope] → r 1369 19 complex [cytoplasm] | several | - | - | -
r_1370_10_complex_formation | KLMA_30073_folding [cell envelope] → r 1370 10 complex [cytoplasm] | several | - | - | -
r_1371_19_complex_formation | KLMA_30073_folding [cell envelope] → r 1371 19 complex [cytoplasm] | several | - | - | -
r_1373_19_complex_formation | KLMA_30073_folding [cell envelope] → r 1373 19 complex [cytoplasm] | several | - | - | -
r_1374_19_complex_formation | KLMA_30073_folding [cell envelope] → r 1374 19 complex [cytoplasm] | several | - | - | -
r_1375_19_complex_formation | KLMA_30073_folding [cell envelope] → r 1375 19 complex [cytoplasm] | several | - | - | -
r_1377_20_complex_formation | KLMA_30073_folding [cell envelope] → r 1377 20 complex [cytoplasm] | several | - | - | -
r_1378_20_complex_formation | KLMA_30073_folding [cell envelope] → r 1378 20 complex [cytoplasm] | several | - | - | -
r_1379_19_complex_formation | KLMA_30073_folding [cell envelope] → r 1379 19 complex [cytoplasm] | several | - | - | -
r_1401_19_complex_formation | KLMA_30073_folding [cell envelope] → r 1401 19 complex [cytoplasm] | several | - | - | -
r_1402_19_complex_formation | KLMA_30073_folding [cell envelope] → r 1402 19 complex [cytoplasm] | several | - | - | -
r_1403_19_complex_formation | KLMA_30073_folding [cell envelope] → r 1403 19 complex [cytoplasm] | several | - | - | -
r_1451_9_fwd_complex_formation | KLMA_30073_folding [cell envelope] → r 1451 9 fwd complex [cytoplasm] | several | - | - | -
r_1451_9_rvs_complex_formation | KLMA_30073_folding [cell envelope] → r 1451 9 rvs complex [cytoplasm] | several | - | - | -
r_1452_13_fwd_complex_formation | KLMA_30073_folding [cell envelope] → r 1452 13 fwd complex [cytoplasm] | several | - | - | -
r_1452_13_rvs_complex_formation | KLMA_30073_folding [cell envelope] → r 1452 13 rvs complex [cytoplasm] | several | - | - | -
r_1453_15_fwd_complex_formation | KLMA_30073_folding [cell envelope] → r 1453 15 fwd complex [cytoplasm] | several | - | - | -
r_1453_15_rvs_complex_formation | KLMA_30073_folding [cell envelope] → r 1453 15 rvs complex [cytoplasm] | several | - | - | -
r_1454_4_fwd_complex_formation | KLMA_30073_folding [cell envelope] → r 1454 4 fwd complex [cytoplasm] | several | - | - | -
r_1454_4_rvs_complex_formation | KLMA_30073_folding [cell envelope] → r 1454 4 rvs complex [cytoplasm] | several | - | - | -
r_1456_4_fwd_complex_formation | KLMA_30073_folding [cell envelope] → r 1456 4 fwd complex [cytoplasm] | several | - | - | -
r_1456_4_rvs_complex_formation | KLMA_30073_folding [cell envelope] → r 1456 4 rvs complex [cytoplasm] | several | - | - | -
r_1458_15_fwd_complex_formation | KLMA_30073_folding [cell envelope] → r 1458 15 fwd complex [cytoplasm] | several | - | - | -
r_1458_15_rvs_complex_formation | KLMA_30073_folding [cell envelope] → r 1458 15 rvs complex [cytoplasm] | several | - | - | -
r_1459_16_fwd_complex_formation | KLMA_30073_folding [cell envelope] → r 1459 16 fwd complex [cytoplasm] | several | - | - | -
r_1459_16_rvs_complex_formation | KLMA_30073_folding [cell envelope] → r 1459 16 rvs complex [cytoplasm] | several | - | - | -
r_1460_17_fwd_complex_formation | KLMA_30073_folding [cell envelope] → r 1460 17 fwd complex [cytoplasm] | several | - | - | -
r_1460_17_rvs_complex_formation | KLMA_30073_folding [cell envelope] → r 1460 17 rvs complex [cytoplasm] | several | - | - | -
r_1462_7_fwd_complex_formation | KLMA_30073_folding [cell envelope] → r 1462 7 fwd complex [cytoplasm] | several | - | - | -
r_1462_7_rvs_complex_formation | KLMA_30073_folding [cell envelope] → r 1462 7 rvs complex [cytoplasm] | several | - | - | -
r_1463_7_fwd_complex_formation | KLMA_30073_folding [cell envelope] → r 1463 7 fwd complex [cytoplasm] | several | - | - | -
r_1463_7_rvs_complex_formation | KLMA_30073_folding [cell envelope] → r 1463 7 rvs complex [cytoplasm] | several | - | - | -
r_1464_17_fwd_complex_formation | KLMA_30073_folding [cell envelope] → r 1464 17 fwd complex [cytoplasm] | several | - | - | -
r_1464_17_rvs_complex_formation | KLMA_30073_folding [cell envelope] → r 1464 17 rvs complex [cytoplasm] | several | - | - | -
Importing KLMA_30089 into m | KLMA 30089 peptide [cytoplasm] → KLMA 30089 peptide [mitochondrion] | several | - | - | -
export KLMA_30089 subunit from m | KLMA 30089 subunit [mitochondrion] → KLMA 30089 subunit [cytoplasm] | several | - | - | -
KLMA_30093 Signal peptidase | H2O [cytoplasm] + KLMA 30093 translocate 3 [cytoplasm] → KLMA_30093 [endoplasmic reticulum] + KLMA_30093_sp [endoplasmic reticulum] | several | - | - | -
KLMA_30093_ERNG_NG_OSTC_complex ER N-glycosylation | 2 Glucose(3)Mannose(9)GlucoseNAc(2)-PP-dolichol [endoplasmic reticulum] + KLMA_30093 [endoplasmic reticulum] → 2 dolichyl phosphate[endoplasmic reticulum] + KLMA_30093_G3M9 [endoplasmic reticulum] | several | - | - | -
KLMA_30093_export sp to cytosol | KLMA_30093_sp [endoplasmic reticulum] → KLMA 30093 sp [cytoplasm] | several | - | - | -
KLMA_30093_M9_Survaliancecplx formation of misfoled protein_Yos9p_Hrd1p_Hrd3p | 8 Ubiquitin for Transfer [cytoplasm] + KLMA_30093_M9_misf_G5 [endoplasmic reticulum] → 8 Ubiquitin [cytoplasm] + KLMA 30093 M9 misf G6 [cytoplasm] | several | - | - | -
KLMA 30093 M9 ERAD sec Dsk2p Rad23p Png1p Uba1p complex | KLMA 30093 M9 misf G6 [cytoplasm] → 4 N-acetyl-alpha-D-glucosamine 1-phosphate [cytoplasm] + 14 D-mannose [endoplasmic reticulum] + KLMA 30093 misfolding [cytoplasm] | several | - | - | -
KLMA 30093 M8 GNG G4 mature LDSV Arf1p Sec3p Sec5p Sec6p Sec8p Sec10p Sec15p Exo70p Exo84p Sec4p Chc1p Clc1p | H2O [cytoplasm] + GTP [cytoplasm] + KLMA 30093 M8 GNG G4 mature[Golgi] [Golgi] → H+ [cytoplasm] + phosphate [cytoplasm] + GDP [cytoplasm] + KLMA_30093_folding [cell envelope] | several | - | - | -
r_1311_1_fwd_complex_formation | KLMA_30093_folding [cell envelope] → r 1311 1 fwd complex [cytoplasm] | several | - | - | -
r_1311_1_rvs_complex_formation | KLMA_30093_folding [cell envelope] → r 1311 1 rvs complex [cytoplasm] | several | - | - | -
r_1312_1_fwd_complex_formation | KLMA_30093_folding [cell envelope] → r 1312 1 fwd complex [cytoplasm] | several | - | - | -
r_1312_1_rvs_complex_formation | KLMA_30093_folding [cell envelope] → r 1312 1 rvs complex [cytoplasm] | several | - | - | -
r_1313_1_fwd_complex_formation | KLMA_30093_folding [cell envelope] → r 1313 1 fwd complex [cytoplasm] | several | - | - | -
r_1313_1_rvs_complex_formation | KLMA_30093_folding [cell envelope] → r 1313 1 rvs complex [cytoplasm] | several | - | - | -
r_1315_1_fwd_complex_formation | KLMA_30093_folding [cell envelope] → r 1315 1 fwd complex [cytoplasm] | several | - | - | -
r_1315_1_rvs_complex_formation | KLMA_30093_folding [cell envelope] → r 1315 1 rvs complex [cytoplasm] | several | - | - | -
r_1316_1_fwd_complex_formation | KLMA_30093_folding [cell envelope] → r 1316 1 fwd complex [cytoplasm] | several | - | - | -
r_1316_1_rvs_complex_formation | KLMA_30093_folding [cell envelope] → r 1316 1 rvs complex [cytoplasm] | several | - | - | -
r_1317_1_fwd_complex_formation | KLMA_30093_folding [cell envelope] → r 1317 1 fwd complex [cytoplasm] | several | - | - | -
r_1317_1_rvs_complex_formation | KLMA_30093_folding [cell envelope] → r 1317 1 rvs complex [cytoplasm] | several | - | - | -
r_1347_1_fwd_complex_formation | KLMA_30093_folding [cell envelope] → r 1347 1 fwd complex [cytoplasm] | several | - | - | -
r_1347_1_rvs_complex_formation | KLMA_30093_folding [cell envelope] → r 1347 1 rvs complex [cytoplasm] | several | - | - | -
r_1400_1_fwd_complex_formation | KLMA_30093_folding [cell envelope] → r 1400 1 fwd complex [cytoplasm] | several | - | - | -
r_1400_1_rvs_complex_formation | KLMA_30093_folding [cell envelope] → r 1400 1 rvs complex [cytoplasm] | several | - | - | -
r_1405_5_fwd_complex_formation | KLMA_30093_folding [cell envelope] → r 1405 5 fwd complex [cytoplasm] | several | - | - | -
r_1405_5_rvs_complex_formation | KLMA_30093_folding [cell envelope] → r 1405 5 rvs complex [cytoplasm] | several | - | - | -
r_1406_3_fwd_complex_formation | KLMA_30093_folding [cell envelope] → r 1406 3 fwd complex [cytoplasm] | several | - | - | -
r_1406_3_rvs_complex_formation | KLMA_30093_folding [cell envelope] → r 1406 3 rvs complex [cytoplasm] | several | - | - | -
r_1407_5_fwd_complex_formation | KLMA_30093_folding [cell envelope] → r 1407 5 fwd complex [cytoplasm] | several | - | - | -
r_1407_5_rvs_complex_formation | KLMA_30093_folding [cell envelope] → r 1407 5 rvs complex [cytoplasm] | several | - | - | -
r_1408_4_fwd_complex_formation | KLMA_30093_folding [cell envelope] → r 1408 4 fwd complex [cytoplasm] | several | - | - | -
r_1408_4_rvs_complex_formation | KLMA_30093_folding [cell envelope] → r 1408 4 rvs complex [cytoplasm] | several | - | - | -
r_1409_5_fwd_complex_formation | KLMA_30093_folding [cell envelope] → r 1409 5 fwd complex [cytoplasm] | several | - | - | -
r_1409_5_rvs_complex_formation | KLMA_30093_folding [cell envelope] → r 1409 5 rvs complex [cytoplasm] | several | - | - | -
r_1410_2_fwd_complex_formation | KLMA_30093_folding [cell envelope] → r 1410 2 fwd complex [cytoplasm] | several | - | - | -
r_1410_2_rvs_complex_formation | KLMA_30093_folding [cell envelope] → r 1410 2 rvs complex [cytoplasm] | several | - | - | -
r_1411_2_fwd_complex_formation | KLMA_30093_folding [cell envelope] → r 1411 2 fwd complex [cytoplasm] | several | - | - | -
r_1411_2_rvs_complex_formation | KLMA_30093_folding [cell envelope] → r 1411 2 rvs complex [cytoplasm] | several | - | - | -
r_1412_4_fwd_complex_formation | KLMA_30093_folding [cell envelope] → r 1412 4 fwd complex [cytoplasm] | several | - | - | -
r_1412_4_rvs_complex_formation | KLMA_30093_folding [cell envelope] → r 1412 4 rvs complex [cytoplasm] | several | - | - | -
r_1413_4_fwd_complex_formation | KLMA_30093_folding [cell envelope] → r 1413 4 fwd complex [cytoplasm] | several | - | - | -
r_1413_4_rvs_complex_formation | KLMA_30093_folding [cell envelope] → r 1413 4 rvs complex [cytoplasm] | several | - | - | -
r_1416_4_fwd_complex_formation | KLMA_30093_folding [cell envelope] → r 1416 4 fwd complex [cytoplasm] | several | - | - | -
r_1416_4_rvs_complex_formation | KLMA_30093_folding [cell envelope] → r 1416 4 rvs complex [cytoplasm] | several | - | - | -
r_1418_7_fwd_complex_formation | KLMA_30093_folding [cell envelope] → r 1418 7 fwd complex [cytoplasm] | several | - | - | -
r_1418_7_rvs_complex_formation | KLMA_30093_folding [cell envelope] → r 1418 7 rvs complex [cytoplasm] | several | - | - | -
r_1419_5_fwd_complex_formation | KLMA_30093_folding [cell envelope] → r 1419 5 fwd complex [cytoplasm] | several | - | - | -
r_1419_5_rvs_complex_formation | KLMA_30093_folding [cell envelope] → r 1419 5 rvs complex [cytoplasm] | several | - | - | -
r_1423_6_fwd_complex_formation | KLMA_30093_folding [cell envelope] → r 1423 6 fwd complex [cytoplasm] | several | - | - | -
r_1423_6_rvs_complex_formation | KLMA_30093_folding [cell envelope] → r 1423 6 rvs complex [cytoplasm] | several | - | - | -
r_1424_7_fwd_complex_formation | KLMA_30093_folding [cell envelope] → r 1424 7 fwd complex [cytoplasm] | several | - | - | -
r_1424_7_rvs_complex_formation | KLMA_30093_folding [cell envelope] → r 1424 7 rvs complex [cytoplasm] | several | - | - | -
r_1425_13_fwd_complex_formation | KLMA_30093_folding [cell envelope] → r 1425 13 fwd complex [cytoplasm] | several | - | - | -
r_1425_13_rvs_complex_formation | KLMA_30093_folding [cell envelope] → r 1425 13 rvs complex [cytoplasm] | several | - | - | -
r_1428_2_fwd_complex_formation | KLMA_30093_folding [cell envelope] → r 1428 2 fwd complex [cytoplasm] | several | - | - | -
r_1428_2_rvs_complex_formation | KLMA_30093_folding [cell envelope] → r 1428 2 rvs complex [cytoplasm] | several | - | - | -
r_1429_4_fwd_complex_formation | KLMA_30093_folding [cell envelope] → r 1429 4 fwd complex [cytoplasm] | several | - | - | -
r_1429_4_rvs_complex_formation | KLMA_30093_folding [cell envelope] → r 1429 4 rvs complex [cytoplasm] | several | - | - | -
Importing KLMA_30105 into m | KLMA 30105 peptide [cytoplasm] → KLMA 30105 peptide [mitochondrion] | several | - | - | -
export KLMA_30105 subunit from m | KLMA 30105 subunit [mitochondrion] → KLMA 30105 subunit [cytoplasm] | several | - | - | -
KLMA_30107 Signal peptidase | H2O [cytoplasm] + KLMA 30107 translocate 3 [cytoplasm] → KLMA_30107 [endoplasmic reticulum] + KLMA_30107_sp [endoplasmic reticulum] | several | - | - | -
KLMA_30107_export sp to cytosol | KLMA_30107_sp [endoplasmic reticulum] → KLMA 30107 sp [cytoplasm] | several | - | - | -
KLMA 30107 GPI G6 OG M1 M9 ERADM sec Sbh1p Sss1p Ssh1p Cdc48p Ubx2p Ufd1p Npl4p complex | 8 Ubiquitin for Transfer [cytoplasm] + KLMA_30107_GPI_G6_OG_M1_M9_misf_G5 [endoplasmic reticulum] → 8 Ubiquitin [cytoplasm] + KLMA 30107 GPI G6 OG M1 M9 misf G6 [cytoplasm] | several | - | - | -
KLMA 30107 GPI G6 OG M1 M9 ERAD sec Dsk2p Rad23p Png1p Uba1p complex | KLMA 30107 GPI G6 OG M1 M9 misf G6 [cytoplasm] → 4 N-acetyl-alpha-D-glucosamine 1-phosphate [cytoplasm] + 17 D-mannose [endoplasmic reticulum] + KLMA 30107 misfolding [cytoplasm] | several | - | - | -
KLMA 30107 GPI G6 OG M1 M8 GNG G4 GOG G2 mature GLER COPI formation Arf1p Gea1p Gea2p Rer1p Erd2p Cop1p Sec26p Sec27p Sec21p Ret2p Sec28p Ret3p | 2 H2O [cytoplasm] + 2 GTP [cytoplasm] + KLMA 30107 GPI G6 OG M1 M8 GNG G4 GOG G2 mature[Golgi] [Golgi] → 2 H+ [cytoplasm] + 2 phosphate [cytoplasm] + 2 GDP [cytoplasm] + KLMA 30107 GPI G6 OG M1 M8 GNG G4 GOG G2 mature COPI G1 [cytoplasm] | several | - | - | -
KLMA 30107 GPI G6 OG M1 M8 GNG G4 GOG G2 mature GLER COPI uncoating and fission Rer1p Ret2p Cop1p Sec27p Sec21p Bet1p | KLMA 30107 GPI G6 OG M1 M8 GNG G4 GOG G2 mature COPI G1 [cytoplasm] → KLMA_30107_mature [endoplasmic reticulum] | several | - | - | -
KLMA_30124_Post_translation_PSTB_sec_Get1_Get2_complex | KLMA 30124 translocate 2 [cytoplasm] → KLMA_30124 [endoplasmic reticulum] | several | - | - | -
KLMA_30124_GPI_G6_Survaliancecplx formation of misfoled protein_Yos9p_Hrd1p_Hrd3p | 8 Ubiquitin for Transfer [cytoplasm] + KLMA_30124_GPI_G6_misf_G5 [endoplasmic reticulum] → 8 Ubiquitin [cytoplasm] + KLMA 30124 GPI G6 misf G6 [cytoplasm] | several | - | - | -
KLMA 30124 GPI G6 mature LDSV Arf1p Sec3p Sec5p Sec6p Sec8p Sec10p Sec15p Exo70p Exo84p Sec4p Chc1p Clc1p | H2O [cytoplasm] + GTP [cytoplasm] + KLMA 30124 GPI G6 mature[Golgi] [Golgi] → H+ [cytoplasm] + phosphate [cytoplasm] + GDP [cytoplasm] + KLMA_30124_folding [cell envelope] | several | - | - | -
r_0052_fwd_complex_formation | KLMA_80408_folding [mitochondrial membrane] + KLMA_20466_folding [mitochondrial membrane] + KLMA_50550_folding [cell envelope] + KLMA_30124_folding [cell envelope] → r 0052 fwd complex [cytoplasm] | several | - | - | -
r_0052_rvs_complex_formation | KLMA_80408_folding [mitochondrial membrane] + KLMA_20466_folding [mitochondrial membrane] + KLMA_50550_folding [cell envelope] + KLMA_30124_folding [cell envelope] → r 0052 rvs complex [cytoplasm] | several | - | - | -
r_0053_fwd_complex_formation | KLMA_80408_folding [mitochondrial membrane] + KLMA_20466_folding [mitochondrial membrane] + KLMA_50550_folding [cell envelope] + KLMA_30124_folding [cell envelope] → r 0053 fwd complex [cytoplasm] | several | - | - | -
r_0053_rvs_complex_formation | KLMA_80408_folding [mitochondrial membrane] + KLMA_20466_folding [mitochondrial membrane] + KLMA_50550_folding [cell envelope] + KLMA_30124_folding [cell envelope] → r 0053 rvs complex [cytoplasm] | several | - | - | -
Importing KLMA_30148 into m | KLMA 30148 peptide [cytoplasm] → KLMA 30148 peptide [mitochondrion] | several | - | - | -
export KLMA_30148 subunit from m | KLMA 30148 subunit [mitochondrion] → KLMA 30148 subunit [cytoplasm] | several | - | - | -
KLMA_30152 Signal peptidase | H2O [cytoplasm] + KLMA 30152 translocate 3 [cytoplasm] → KLMA_30152 [endoplasmic reticulum] + KLMA_30152_sp [endoplasmic reticulum] | several | - | - | -
KLMA_30152_ERNG_NG_OSTC_complex ER N-glycosylation | 3 Glucose(3)Mannose(9)GlucoseNAc(2)-PP-dolichol [endoplasmic reticulum] + KLMA_30152 [endoplasmic reticulum] → 3 dolichyl phosphate[endoplasmic reticulum] + KLMA_30152_G3M9 [endoplasmic reticulum] | several | - | - | -
KLMA_30152_export sp to cytosol | KLMA_30152_sp [endoplasmic reticulum] → KLMA 30152 sp [cytoplasm] | several | - | - | -
KLMA_30152_M9_Survaliancecplx formation of misfoled protein_Yos9p_Hrd1p_Hrd3p | 8 Ubiquitin for Transfer [cytoplasm] + KLMA_30152_M9_misf_G5 [endoplasmic reticulum] → 8 Ubiquitin [cytoplasm] + KLMA 30152 M9 misf G6 [cytoplasm] | several | - | - | -
KLMA 30152 M9 ERAD sec Dsk2p Rad23p Png1p Uba1p complex | KLMA 30152 M9 misf G6 [cytoplasm] → 6 N-acetyl-alpha-D-glucosamine 1-phosphate [cytoplasm] + 21 D-mannose [endoplasmic reticulum] + KLMA 30152 misfolding [cytoplasm] | several | - | - | -
KLMA 30152 M8 GNG G4 mature HDSVI Arf1p Pep12p Swa2p Chc1p Clc1p Apl4p Apl2p Apm1p Aps1p | H2O [cytoplasm] + GTP [cytoplasm] + KLMA 30152 M8 GNG G4 mature[Golgi] [Golgi] → H+ [cytoplasm] + phosphate [cytoplasm] + GDP [cytoplasm] + KLMA_30152_M8_GNG_G4_mature [cell envelope] | several | - | - | -
KLMA 30152 M8 GNG G4 mature HDSVII Vps1p Chc1p Clc1p | H2O [cytoplasm] + GTP [cytoplasm] + KLMA_30152_M8_GNG_G4_mature [cell envelope] → H+ [cytoplasm] + phosphate [cytoplasm] + GDP [cytoplasm] + KLMA 30152 folding [extracellular] | several | - | - | -